A KEGG organism pathway
Organism: Chlamydia trachomatis E/SotonE4 (Prokaryotes > Bacteria > Chlamydiota > Chlamydia)
Genes are placed on KEGG's reference pathway by orthology. The organism may not use every step.

[Reactions]
- D-Mannose 6-phosphate <=> D-Mannose 1-phosphate (R01818, EC 5.4.2.8). Catalysed by phosphomannomutase: SOTONE4_00303.
- D-Fructose 6-phosphate => D-Fructose 1,6-bisphosphate. ATP + D-Fructose 6-phosphate <=> ADP + D-Fructose 1,6-bisphosphate (R00756, EC 2.7.1.11). Catalysed by 6-phosphofructokinase 1: SOTONE4_00209.
- D-Fructose 6-phosphate <=> D-Fructose 1,6-bisphosphate. Diphosphate + D-Fructose 6-phosphate <=> Orthophosphate + D-Fructose 1,6-bisphosphate (R00764, EC 2.7.1.90). Catalysed by diphosphate-dependent phosphofructokinase: SOTONE4_00211.
- D-Fructose 1,6-bisphosphate <=> D-Glyceraldehyde 3-phosphate. D-Fructose 1,6-bisphosphate <=> Glycerone phosphate + D-Glyceraldehyde 3-phosphate (R01068, EC 4.1.2.13). Catalysed by fructose-bisphosphate aldolase, class I: SOTONE4_00221.
- D-Glyceraldehyde 3-phosphate <=> Glycerone phosphate (R01015, EC 5.3.1.1). Catalysed by triosephosphate isomerase (TIM): SOTONE4_00342.
- D-Fructose 1-phosphate <=> Glycerone phosphate + D-Glyceraldehyde (R02568, EC 4.1.2.13). Catalysed by fructose-bisphosphate aldolase, class I: SOTONE4_00221.

Name of this pathway: Fructose and mannose metabolism - Chlamydia trachomatis E/SotonE4
KEGG pathway ctre00051
Class: Metabolism > Carbohydrate metabolism
